# Other glycan degradation - Burkholderia pseudomallei MSHR146
KEGG pathway bpsu00511
Organism: Burkholderia pseudomallei MSHR146 (Prokaryotes > Bacteria > Betaproteobacteria > Burkholderia)
Projected from a reference pathway through KEGG orthologs, so not all of it need apply to this organism.
Class: Metabolism > Glycan biosynthesis and metabolism

Genes
  chb (BBN_3030): chitobiase [K12373; EC 3.2.1.52]
  BBN_2939: putative beta-mannosidase [K01192; EC 3.2.1.25]
